Nucleotide Salvage Pathway in an organism or community that the file does not name
Subsystem of ST31246_grampos_2022gapclosed (jeremymchacon/comets_protocols), a genome-scale metabolic model of an organism or community that the file does not name. It holds 107 reactions and 89 genes.
The model file names no subsystems; reactions are grouped by the subsystem or pathway that their identifiers have in BiGG, VMH, KEGG or MetaCyc, so a group may be only a fragment of its pathway.

- 2',3'-Cyclic UMP + H2O => 3'-UMP + H+ in the periplasm. 2',3'-cyclic-nucleotide phosphodiesterase (UMP) (periplasm) (EC 3.1.4.16), encoded by ST2698411912.
- 3'-UMP + H2O => Phosphate + Uridine in the periplasm. 3'-nucleotidase (UMP) (periplasm) (EC 3.1.3.6), encoded by ST2698411912.
- 2',3'-Cyclic CMP + H2O => 3'-cmp + H+ in the periplasm. 2',3'-cyclic-nucleotide phosphodiesterase (CMP) (periplasm) (EC 3.1.4.16), encoded by ST2698411912.
- 3'-cmp + H2O => Cytidine + Phosphate in the periplasm. 3'-nucleotidase (CMP) (periplasm) (EC 3.1.3.6), encoded by ST2698411912.
- 2',3'-Cyclic AMP + H2O => 3'-AMP + H+ in the periplasm. 2',3'-cyclic-nucleotide phosphodiesterase (AMP) (periplasm) (EC 3.1.4.16), encoded by ST2698411912.
- 3'-AMP + H2O => Adenosine + Phosphate in the periplasm. 3'-nucleotidase (AMP) (periplasm) (EC 3.1.3.6), encoded by ST2698411912.
- 2',3'-Cyclic GMP + H2O => 3'-GMP + H+ in the periplasm. 2',3'-cyclic-nucleotide phosphodiesterase (GMP) (periplasm) (EC 3.1.4.16), encoded by ST2698411912.
- 3'-GMP + H2O => Guanosine + Phosphate in the periplasm. 3'-nucleotidase (GMP) (periplasm) (EC 3.1.3.6), encoded by ST2698411912.
- AMP + ATP <=> 2 ADP in the cytosol. Adenylate kinase (EC 2.7.4.3), encoded by ST2698411334.
- AMP + GTP <=> ADP + GDP in the cytosol. Adentylate kinase (GTP) (EC 2.7.4.4), encoded by ST2698411334.
- ADPribose + H2O => AMP + 2 H+ + Alpha-D-Ribose 5-phosphate in the cytosol. ADPribose diphosphatase (EC 3.6.1.13), encoded by G_ST2698410915 or ST2698413677 or ST2698414774 or ST2698414782 or ST2698414990.
- ATP + H+ + H2O => ITP + Ammonium in the cytosol. ATP amine hydrolysis (spontaneous) (EC 3.5.4.18), spontaneous (no gene).
- AMP + ITP <=> ADP + IDP in the cytosol. Adentylate kinase (ITP), encoded by ST2698411334.
- H2O + ITP => H+ + IDP + Phosphate in the cytosol. Nucleoside-triphosphatase (ITP) (EC 3.6.1.5), encoded by G_ST2698409800 or ST2698410778.
- H2O + ITP => H+ + IMP + Diphosphate in the cytosol. Nucleoside triphosphate pyrophosphorylase (itp) (EC 3.6.1.8), encoded by ST2698413275.
- Cytosine + H+ + H2O => Ammonium + Uracil in the cytosol. Cytosine deaminase (EC 3.5.4.1), encoded by G_ST2698411391 or ST2698411529 or ST2698412419.
- Phosphate + Uridine <=> Alpha-D-Ribose 1-phosphate + Uracil in the cytosol. Pyrimidine-nucleoside phosphorylase (uracil) (EC 2.4.2.3), encoded by ST2698414901.
- Adenosine + Phosphate <=> Adenine + Alpha-D-Ribose 1-phosphate in the cytosol. Purine-nucleoside phosphorylase (Adenosine) (EC 2.4.2.1), encoded by ST2698411092.
- Adenine + 5-Phospho-alpha-D-ribose 1-diphosphate => AMP + Diphosphate in the cytosol. Adenine phosphoribosyltransferase (EC 2.4.2.8), encoded by ST2698415083.
- Deoxyadenosine + Phosphate <=> 2-Deoxy-D-ribose 1-phosphate + Adenine in the cytosol. Purine-nucleoside phosphorylase (Deoxyadenosine) (EC 2.4.2.1), encoded by ST2698411092.
- Deoxyguanosine + Phosphate <=> 2-Deoxy-D-ribose 1-phosphate + Guanine in the cytosol. Purine-nucleoside phosphorylase (Deoxyguanosine) (EC 2.4.2.4), encoded by ST2698411092.
- Deoxyinosine + Phosphate <=> 2-Deoxy-D-ribose 1-phosphate + Hypoxanthine in the cytosol. Purine-nucleoside phosphorylase (Deoxyinosine) (EC 2.4.2.4), encoded by ST2698411092.
- Phosphate + Thymidine <=> 2-Deoxy-D-ribose 1-phosphate + Thymine in the cytosol. Thymidine phosphorylase (EC 2.4.2.4), encoded by ST2698411128.
- H2O + Hypoxanthine + Nicotinamide adenine dinucleotide => H+ + Nicotinamide adenine dinucleotide - reduced + Xanthine in the cytosol. Hypoxanthine dehydrogenase (EC 1.17.1.4), encoded by G_ST2698409339 or ST2698409782 or ST2698413222 or ST2698413223 or (G_ST2698409340 and ST2698409341) or (G_ST2698409784 and ST2698413223) or (G_ST2698409229 and ST2698413222 and ST2698413223) or (G_ST2698409340 and ST2698409341 and ST2698413223).
- Phosphate + Xanthosine <=> Alpha-D-Ribose 1-phosphate + Xanthine in the cytosol. Purine-nucleoside phosphorylase (Xanthosine) (EC 2.4.2.1), encoded by ST2698411092.
- Guanosine + Phosphate <=> Guanine + Alpha-D-Ribose 1-phosphate in the cytosol. Purine-nucleoside phosphorylase (Guanosine) (EC 2.4.2.15), encoded by ST2698411092.
- Guanine + 5-Phospho-alpha-D-ribose 1-diphosphate => GMP + Diphosphate in the cytosol. Guanine phosphoribosyltransferase (EC 2.4.2.8), encoded by G_ST2698411709 or ST2698412004.
- ATP + GMP <=> ADP + GDP in the cytosol. Guanylate kinase (GMP:ATP) (EC 2.7.4.8), encoded by ST2698415116.
- GMP + H2O => Guanosine + Phosphate in the cytosol. 5'-nucleotidase (GMP) (EC 3.1.3.5), encoded by ST2698411912.
- Inosine + Phosphate <=> Hypoxanthine + Alpha-D-Ribose 1-phosphate in the cytosol. Purine-nucleoside phosphorylase (Inosine) (EC 2.4.2.15), encoded by ST2698411092.
- Hypoxanthine + 5-Phospho-alpha-D-ribose 1-diphosphate => IMP + Diphosphate in the cytosol. Hypoxanthine phosphoribosyltransferase (Hypoxanthine) (EC 2.4.2.8), encoded by G_ST2698411709 or ST2698412004.
- H2O + Nicotinamide adenine dinucleotide + Xanthine => H+ + Nicotinamide adenine dinucleotide - reduced + Urate in the cytosol. Xanthine dehydrogenase (EC 1.17.1.4), encoded by G_ST2698409232 or ST2698409339 or ST2698409782 or ST2698413222 or ST2698413223 or (G_ST2698409340 and ST2698409341) or (G_ST2698409784 and ST2698413223) or (G_ST2698409229 and ST2698413222 and ST2698413223) or (G_ST2698409340 and ST2698409341 and ST2698413223).
- 5-Phospho-alpha-D-ribose 1-diphosphate + Xanthine => Diphosphate + Xanthosine 5'-phosphate in the cytosol. Xanthine phosphoribosyltransferase (EC 2.4.2.8), encoded by ST2698412004.
- H2O + Xanthosine 5'-phosphate => Phosphate + Xanthosine in the cytosol. 5'-nucleotidase (XMP) (EC 3.1.3.5), encoded by ST2698411912.
- H+ + Nicotinamide adenine dinucleotide - reduced + O2 + Uracil => Nicotinamide adenine dinucleotide + Ureidoacrylate peracid in the cytosol. Pyrimidine oxygenase, encoded by G_ST2698415880 or (G_ST2698408989 and ST2698415880) or (G_ST2698413594 and ST2698415880).
- H2O + Ureidoacrylate peracid => Carbamate + H+ + Peroxyaminoacrylate in the cytosol. Peroxyureidoacrylate hydrolase (EC 3.5.1.110), encoded by ST2698408731.
- Carbamate + 2 H+ => CO2 + Ammonium in the cytosol. Carbamate deaminase (EC 4.2.1.104), spontaneous (no gene).
- Nicotinamide adenine dinucleotide - reduced + Peroxyaminoacrylate => 3-Aminoacrylate + H2O + Nicotinamide adenine dinucleotide in the cytosol. Peroxyaminoacrylate reductase, encoded by ST2698415429.
- 3-Aminoacrylate + H+ + H2O => Malonate semialdehyde + Ammonium in the cytosol. 3-aminoacrylate hydrolase (EC 3.5.1.-), encoded by G_ST2698409166 or ST2698410831.
- 5-Phospho-alpha-D-ribose 1-diphosphate + Uracil => Diphosphate + UMP in the cytosol. Uracil phosphoribosyltransferase (EC 2.4.2.9), encoded by G_ST2698412422 or ST2698414277 or ST2698415107.
- H2O + UMP => Phosphate + Uridine in the cytosol. 5'-nucleotidase (UMP) (EC 3.1.3.5), encoded by G_ST2698411912 or ST2698413979.
- ATP + Uridine => ADP + H+ + UMP in the cytosol. Uridine kinase  ATPUridine (EC 2.7.1.48), encoded by G_ST2698408662 or ST2698414277.
- ATP + UMP <=> ADP + UDP in the cytosol. UMP kinase (EC 2.7.4.4), encoded by G_ST2698410307 or ST2698411688 or ST2698414787.
- GTP + Uridine => GDP + H+ + UMP in the cytosol. Uridine kinase (GTP:Uridine) (EC 2.7.1.48), encoded by G_ST2698408662 or ST2698414277.
- ATP + CMP <=> ADP + CDP in the cytosol. Cytidylate kinase (CMP) (EC 2.7.4.25), encoded by G_ST2698411688 or ST2698414787.
- ATP + CDP <=> ADP + CTP in the cytosol. Nucleoside-diphosphate kinase (ATP:CDP) (EC 2.7.4.6), encoded by ST2698413636.
- CTP + H2O => CDP + H+ + Phosphate in the cytosol. Nucleoside-triphosphatase (CTP) (EC 3.6.1.5), encoded by G_ST2698409800 or ST2698410778.
- CDP + Reduced thioredoxin => DCDP + H2O + Oxidized thioredoxin in the cytosol. Ribonucleoside-diphosphate reductase (CDP) (EC 1.17.4.1), encoded by G_ST2698410132 or ST2698410528 or ST2698410764 or ST2698412277 or ST2698415648 or (G_ST2698410764 and ST2698410765).
- ATP + DCMP <=> ADP + DCDP in the cytosol. Cytidylate kinase (dCMP) (EC 2.7.4.25), encoded by ST2698414787.
- ATP + DCDP <=> ADP + DCTP in the cytosol. Nucleoside-diphosphate kinase (ATP:dCDP) (EC 2.7.4.6), encoded by ST2698413636.
- DCTP + H+ + H2O => DUTP + Ammonium in the cytosol. DCTP deaminase (EC 3.5.4.13), encoded by G_ST2698412005 or ST2698412512.
- DUTP + H2O => DUMP + H+ + Diphosphate in the cytosol. DUTP diphosphatase (EC 3.6.1.23), encoded by ST2698410068.
- DUMP + H2O => Deoxyuridine + Phosphate in the cytosol. 5'-nucleotidase (dUMP) (EC 3.1.3.89), encoded by G_ST2698411912 or ST2698413979.
- ATP + Deoxyuridine => ADP + DUMP + H+ in the cytosol. Deoxyuridine kinase (ATP:Deoxyuridine) (EC 2.7.1.21), encoded by ST2698410089.
- DUMP + 5,10-Methylenetetrahydrofolate => 7,8-Dihydrofolate + DTMP in the cytosol. Thymidylate synthase (EC 2.1.1.45), encoded by ST2698416145.
- ATP + DTMP <=> ADP + DTDP in the cytosol. DTMP kinase (EC 2.7.4.9), encoded by ST2698411785.
- ATP + DTDP <=> ADP + DTTP in the cytosol. Nucleoside-diphosphate kinase (ATP:dTDP) (EC 2.7.4.6), encoded by ST2698413636.
- DTTP + H2O => DTMP + H+ + Diphosphate in the cytosol. Nucleoside triphosphate pyrophosphorylase (dttp) (EC 3.6.1.19), encoded by ST2698413058.
- DTMP + H2O => Phosphate + Thymidine in the cytosol. 5'-nucleotidase (dTMP) (EC 3.1.3.89), encoded by G_ST2698411912 or ST2698413979.
- ATP + Thymidine => ADP + DTMP + H+ in the cytosol. Thymidine kinase (ATP:thymidine) (EC 2.7.1.21), encoded by ST2698410089.
- ATP + DUDP <=> ADP + DUTP in the cytosol. Nucleoside-diphosphate kinase (ATP:dUDP) (EC 2.7.4.6), encoded by ST2698413636.
- DCTP + H2O => DCMP + H+ + Diphosphate in the cytosol. Nucleoside triphosphate pyrophosphorylase (dctp) (EC 3.6.1.65), encoded by G_ST2698413058 or ST2698413585.
- DCMP + H2O => Deoxycytidine + Phosphate in the cytosol. 5'-nucleotidase (dCMP) (EC 3.1.3.89), encoded by ST2698411912.
- CTP + H2O => CMP + H+ + Diphosphate in the cytosol. Nucleoside triphosphate pyrophosphorylase (ctp) (EC 3.6.1.8), encoded by G_ST2698413058 or ST2698413585.
- 2 GTP => 2 Diphosphate + Cyclic diguanosine monophosphate in the cytosol. Diguanylate cyclase, encoded by G_ST2698408245 or ST2698408627 or ST2698408791 or ST2698408792 or ST2698409857 or ST2698411115 or ST2698412585 or ST2698413111 or ST2698413349 or ST2698413570 or ST2698415585.
- GTP + 2 H2O => GMP + 2 H+ + 2 Phosphate in the cytosol. GTP diphosphohydrolase (EC 3.6.1.5), encoded by ST2698415084.
- GTP + H+ + H2O => Ammonium + XTP in the cytosol. GTP amine hydrolysis (spontaneous), spontaneous (no gene).
- H2O + XTP => H+ + Diphosphate + Xanthosine 5'-phosphate in the cytosol. Nucleoside triphosphate pyrophosphorylase (xtp) (EC 3.6.1.66), encoded by ST2698413275.
- H2O + 5-Phosphoguanylyl(3->5)guanosine => 2 GMP + H+ in the cytosol. Linear diguanylate phosphodiesterase, no gene assigned.
- ATP + GDP <=> ADP + GTP in the cytosol. Nucleoside-diphosphate kinase (ATP:GDP) (EC 2.7.4.6), encoded by ST2698413636.
- ATP + UDP <=> ADP + UTP in the cytosol. Nucleoside-diphosphate kinase (ATP:UDP) (EC 2.7.4.6), encoded by ST2698413636.
- H2O + UTP => H+ + Diphosphate + UMP in the cytosol. Nucleoside triphosphate pyrophosphorylase (utp) (EC 3.6.1.8), encoded by ST2698413058.
- ATP + H+ + Nicotinate D-ribonucleotide <=> Deamino-NAD+ + Diphosphate in the cytosol. Nicotinate-nucleotide adenylyltransferase (EC 2.7.7.18), encoded by G_ST2698412181 or ST2698413585 or ST2698413700.
- H2O + Xanthosine 5'-phosphate => Phosphate + Xanthosine in the periplasm. 5'-nucleotidase (XMP) (EC 3.1.3.5), encoded by ST2698412572.
- H2O + IMP => Inosine + Phosphate in the periplasm. 5'-nucleotidase (IMP) (EC 3.1.3.5), encoded by ST2698412572.
- H2O + UMP => Phosphate + Uridine in the periplasm. 5'-nucleotidase (UMP) (EC 3.1.3.5), encoded by ST2698412572.
- DCMP + H2O => Deoxycytidine + Phosphate in the periplasm. 5'-nucleotidase (dCMP) (EC 3.1.3.89), encoded by ST2698412572.
- CMP + H2O => Cytidine + Phosphate in the cytosol. 5'-nucleotidase (CMP) (EC 3.1.3.91), encoded by ST2698411912.
- Cytidine + H+ + H2O => Ammonium + Uridine in the cytosol. Cytidine deaminase (EC 3.5.4.5), encoded by ST2698411129.
- ATP + Cytidine => ADP + CMP + H+ in the cytosol. ATP:cytidine 5'-phosphotransferase (EC 2.7.1.48), encoded by G_ST2698408662 or ST2698414277.
- Cytidine + GTP => CMP + GDP + H+ in the cytosol. Cytidine kinase (GTP) (EC 2.7.1.48), encoded by G_ST2698408662 or ST2698414277.
- CMP + H2O => Cytidine + Phosphate in the periplasm. 5'-nucleotidase (CMP) (EC 3.1.3.91), encoded by ST2698412572.
- DTMP + H2O => Phosphate + Thymidine in the periplasm. 5'-nucleotidase (dTMP) (EC 3.1.3.89), encoded by ST2698412572.
- DAMP + H2O => Deoxyadenosine + Phosphate in the periplasm. 5'-nucleotidase (dAMP) (EC 3.1.3.89), encoded by ST2698412572.
- AMP + H2O => Adenosine + Phosphate in the cytosol. 5'-nucleotidase (AMP) (EC 3.1.3.5), encoded by ST2698411912.
- Adenosine + H+ + H2O => Inosine + Ammonium in the cytosol. Adenosine deaminase (EC 3.5.4.4), encoded by G_ST2698410281 or ST2698411120 or ST2698413739.
- Adenosine + ATP => ADP + AMP + H+ in the cytosol. Adenosine kinase (EC 2.7.1.74), encoded by G_ST2698411334 or ST2698414322.
- AMP + H2O => Adenosine + Phosphate in the periplasm. 5'-nucleotidase (AMP) (EC 3.1.3.5), encoded by ST2698412572.
- DGMP + H2O => Deoxyguanosine + Phosphate in the periplasm. 5'-nucleotidase (dGMP) (EC 3.1.3.89), encoded by ST2698412572.
- GMP + H2O => Guanosine + Phosphate in the periplasm. 5'-nucleotidase (GMP) (EC 3.1.3.5), encoded by ST2698412572.
- GTP + H2O => GDP + H+ + Phosphate in the cytosol. Nucleoside-triphosphatase (GTP) (EC 3.6.5.6), encoded by G_ST2698409800 or ST2698410778.
- GTP + H2O => GMP + H+ + Diphosphate in the cytosol. Nucleoside triphosphate pyrophosphorylase (gtp) (EC 3.6.1.8), encoded by G_ST2698412454 or ST2698413058.
- ATP + H2O => AMP + H+ + Diphosphate in the cytosol. Nucleoside triphosphate pyrophosphorylase (atp) (EC 3.6.1.8), encoded by ST2698413058.
- GTP + H2O => Guanosine + Inorganic triphosphate in the cytosol. Nucleoside triphosphate tripolyhydrolase, encoded by ST2698413839.
- ADP + Reduced thioredoxin => DADP + H2O + Oxidized thioredoxin in the cytosol. Ribonucleoside-diphosphate reductase (ADP) (EC 1.17.4.1), encoded by G_ST2698410132 or ST2698410528 or ST2698410764 or ST2698412277 or ST2698415648 or (G_ST2698410764 and ST2698410765).
- ATP + DAMP <=> ADP + DADP in the cytosol. Deoxyadenylate kinase (EC 2.7.4.3), encoded by G_ST2698411334 or ST2698412284.
- ATP + DADP <=> ADP + DATP in the cytosol. Nucleoside-diphosphate kinase (ATP:dADP) (EC 2.7.4.6), encoded by ST2698413636.
- DATP + H2O => DAMP + H+ + Diphosphate in the cytosol. Nucleoside triphosphate pyrophosphorylase (datp) (EC 3.6.1.19), encoded by ST2698413058.
- DAMP + H2O => Deoxyadenosine + Phosphate in the cytosol. 5'-nucleotidase (dAMP) (EC 3.1.3.89), encoded by ST2698411912.
- Deoxyadenosine + H+ + H2O => Deoxyinosine + Ammonium in the cytosol. Deoxyadenosine deaminase (EC 3.5.4.4), encoded by G_ST2698410281 or ST2698413739.
- GDP + Reduced thioredoxin => DGDP + H2O + Oxidized thioredoxin in the cytosol. Ribonucleoside-diphosphate reductase (GDP) (EC 1.17.4.1), encoded by G_ST2698410132 or ST2698410528 or ST2698410764 or ST2698412277 or ST2698415648 or (G_ST2698410764 and ST2698410765).
- ATP + DGMP <=> ADP + DGDP in the cytosol. Deoxyguanylate kinase (dGMP:ATP) (EC 2.7.4.8), encoded by ST2698415116.
- ATP + DGDP <=> ADP + DGTP in the cytosol. Nucleoside-diphosphate kinase (ATP:dGDP) (EC 2.7.4.6), encoded by ST2698413636.
- DGTP + H2O => DGMP + H+ + Diphosphate in the cytosol. Nucleoside triphosphate pyrophosphorylase (dgtp) (EC 3.6.1.19), encoded by G_ST2698412454 or ST2698413058.
- DGMP + H2O => Deoxyguanosine + Phosphate in the cytosol. 5'-nucleotidase (dGMP) (EC 3.1.3.89), encoded by ST2698411912.
- DGTP + H2O => Deoxyguanosine + Inorganic triphosphate in the cytosol. Nucleoside triphosphate tripolyhydrolase (EC 3.1.5.1), encoded by ST2698413839.
- Reduced thioredoxin + UDP => DUDP + H2O + Oxidized thioredoxin in the cytosol. Ribonucleoside-diphosphate reductase (UDP) (EC 1.17.4.1), encoded by G_ST2698410132 or ST2698410528 or ST2698410764 or ST2698412277 or ST2698415648 or (G_ST2698410764 and ST2698410765).

Genes: ST2698411912, G_ST2698409166, ST2698410831, G_ST2698410281, ST2698411120, ST2698413739, ST2698411334, G_ST2698411334, ST2698414322, G_ST2698410915, ST2698413677, ST2698414774, ST2698414782, ST2698414990, ST2698415083, G_ST2698411391, ST2698411529, ST2698412419, ST2698411129, G_ST2698408662, ST2698414277, G_ST2698411688, ST2698414787, ST2698412284, G_ST2698412005, ST2698412512, ST2698415116, G_ST2698408245, ST2698408627, ST2698408791, ST2698408792, ST2698409857, ST2698411115, ST2698412585, ST2698413111, ST2698413349, ST2698413570, ST2698415585, ST2698411785, ST2698410089, ST2698410068, ST2698415084, G_ST2698411709, ST2698412004, G_ST2698409339, ST2698409782, ST2698413222, ST2698413223, G_ST2698409340, ST2698409341, G_ST2698409784, G_ST2698409229, ST2698413636, G_ST2698412181, ST2698413585, ST2698413700, G_ST2698411912, ST2698413979, ST2698412572, G_ST2698409800, ST2698410778, G_ST2698412454, ST2698413058, ST2698413275, G_ST2698413058, ST2698413839, ST2698415429, ST2698411092, ST2698414901, G_ST2698415880, G_ST2698408989, ST2698415880, G_ST2698413594, G_ST2698410132, ST2698410528, ST2698410764, ST2698412277, ST2698415648, G_ST2698410764, ST2698410765, ST2698411128, ST2698416145, G_ST2698410307, ST2698411688, G_ST2698412422, ST2698415107, ST2698408731, G_ST2698409232, ST2698409339